Path2Models BMID000000140563: Vitamin B6 metabolism
Organism: Kineococcus radiotolerans (strain ATCC BAA-149 / DSM 14245 / SRS30216)
20 reactions and 23 genes.
The model assigns no subsystems; reactions are grouped by the KEGG pathway of their KEGG reaction, so a group may be only a fragment of its pathway. Arrows are two-way because the pipeline did not curate directions.

1. Pyridoxamine-5'-phosphate:oxygen oxidoreductase (deaminating) (MNXR4532_i), EC 1.4.3.5
   H2O + pyridoxamine 5'-phosphate(1-) + dioxygen ⇌ NH4(+) + pyridoxal 5'-phosphate + hydrogen peroxide  (intracellular)
   Genes: Krad_1798 or Krad_3597 or MetaCyc_GI4N_182_MONOMER or MetaCyc_GI4N_420_MONOMER or MetaCyc_GI4N_426_MONOMER or MetaCyc_GI4N_803_MONOMER or MetaCyc_GI4N_1476_MONOMER or MetaCyc_GI4N_2165_MONOMER or MetaCyc_GI4N_3068_MONOMER or MetaCyc_GI4N_3714_MONOMER or MetaCyc_GI4N_3186_MONOMER

2. Pyridoxamine:oxygen oxidoreductase (deaminating) (MNXR14875_i), EC 1.4.3.5
   H2O + dioxygen + pyridoxaminium(1+) ⇌ NH4(+) + hydrogen peroxide + pyridoxal  (intracellular)
   Genes: Krad_1798 or Krad_3597

3. ATP:pyridoxal 5'-phosphotransferase (MNXR4538_i), EC 2.7.1.35
   H(+) + pyridoxal 5'-phosphate + ADP ⇌ ATP + pyridoxal  (intracellular)
   Genes: Krad_4075

4. Pyridoxine:oxygen oxidoreductase (deaminating) (MNXR4540_i), EC 1.1.3.12, 1.4.3.5
   dioxygen + pyridoxine ⇌ hydrogen peroxide + pyridoxal  (intracellular)
   Genes: Krad_1798 or Krad_3597

5. Pyridoxine:NADP+ 4-oxidoreductase (MNXR6914_i), EC 1.1.1.65
   H(+) + pyridoxal + NADPH ⇌ pyridoxine + NADP(+)  (intracellular)
   Genes: Krad_1798 or Krad_3597

6. ATP:pyridoxine 5'-phosphotransferase (MNXR4539_i), EC 2.7.1.-, 2.7.1.35
   H(+) + pyridoxine 5'-phosphate(2-) + ADP ⇌ ATP + pyridoxine  (intracellular)
   Genes: Krad_4075

7. pyridoxine-5'-phosphate phosphohydrolase (MNXR4141_i), EC 3.1.3.74
   H2O + pyridoxine 5'-phosphate(2-) ⇌ pyridoxine + phosphate  (intracellular)
   Genes: Krad_4075

8. pyridoxal-5'-phosphate phosphohydrolase (MNXR4543_i), EC 3.1.3.74
   pyridoxal + phosphate ⇌ pyridoxal 5'-phosphate + H2O  (intracellular)
   Genes: Krad_4075

9. Pyridoxal 5-phosphate synthase (MNXR60414_i), EC 4.3.3.6
   H(+) + pyridoxal 5'-phosphate + 3 H2O + L-glutamate + phosphate ⇌ D-ribulose 5-phosphate(2-) + L-glutamine zwitterion + D-glyceraldehyde 3-phosphate  (intracellular)
   Genes: Krad_3058 or Krad_3060

10. Pyridoxine 5-phosphate:oxygen oxidoreductase (MNXR4138_i), EC 1.4.3.5
   dioxygen + pyridoxine 5'-phosphate(2-) ⇌ pyridoxal 5'-phosphate + hydrogen peroxide  (intracellular)
   Genes: Krad_1798 or Krad_3597 or MetaCyc_GI4N_3186_MONOMER

11. Pyridoxal:NAD+ 4-oxidoreductase (MNXR6819_i), EC 1.1.1.107
   H(+) + NADH(2-) + 4-pyridoxolactone ⇌ pyridoxal + NAD(+)  (intracellular)
   Genes: MetaCyc_GI4N_3896_MONOMER or MetaCyc_GI4N_2576_MONOMER

12. NAD-dependent threonine 4-phosphate dehydrogenase (MNXR56517_i), EC 1.1.1.262
   2 H(+) + NADH(2-) + (2S)-2-amino-3-oxo-4-(phosphonatooxy)butanoate ⇌ 4-(phosphonooxy)-L-threonine + NAD(+)  (intracellular)
   Genes: Krad_4366 or MetaCyc_GI4N_2401_MONOMER

13. 4-phospho-D-erythronate:NAD+ 2-oxidoreductase (MNXR4160_i), EC 1.1.1.290
   H(+) + NADH(2-) + (R)-3-hydroxy-2-oxo-4-(phosphonatoooxy)butanoate ⇌ 4-O-phosphonato-D-erythronate(3-) + NAD(+)  (intracellular)

14. D-erythrose 4-phosphate:NAD+ oxidoreductase (MNXR1822_i), EC 1.2.1.72
   H2O + D-erythrose 4-phosphate(2-) + NAD(+) ⇌ 2 H(+) + NADH(2-) + 4-O-phosphonato-D-erythronate(3-)  (intracellular)
   Genes: MetaCyc_GI4N_3869_MONOMER

15. O-Phospho-4-hydroxy-L-threonine phospho-lyase (adding water) (MNXR239_i), EC 4.2.3.1
   H2O + 4-(phosphonooxy)-L-threonine ⇌ 4-hydroxy-L-threonine + phosphate  (intracellular)
   Genes: Krad_1253

16. O-Phospho-4-hydroxy-L-threonine:2-oxoglutarate aminotransferase (MNXR32039_i), EC 2.6.1.52
   2-oxoglutarate + 4-(phosphonooxy)-L-threonine ⇌ (R)-3-hydroxy-2-oxo-4-(phosphonatoooxy)butanoate + L-glutamate  (intracellular)
   Genes: Krad_3591 or MetaCyc_GI4N_3192_MONOMER

17. ATP:pyridoxal 5'-phosphotransferase (MNXR4534_i), EC 2.7.1.35
   H(+) + pyridoxamine 5'-phosphate(1-) + ADP ⇌ ATP + pyridoxaminium(1+)  (intracellular)
   Genes: Krad_4075 or MetaCyc_GI4N_2696_MONOMER

18. pyridoxamine-5'-phosphate phosphohydrolase (MNXR3064_i), EC 3.1.3.74
   H2O + pyridoxamine 5'-phosphate(1-) ⇌ pyridoxaminium(1+) + phosphate  (intracellular)
   Genes: Krad_4075

19. pyridoxine 5'-phosphate synthase (MNXR8716_i), EC 2.6.99.2
   H(+) + 2 H2O + pyridoxine 5'-phosphate(2-) + phosphate ⇌ 3-ammonio-2-oxopropyl phosphate(1-) + 1-deoxy-D-xylulose 5-phosphate(2-)  (intracellular)

20. R07406 (MNXR60406_i), EC 1.1.1.262
   2 H(+) + (2S)-2-amino-3-oxo-4-(phosphonatooxy)butanoate ⇌ 3-ammonio-2-oxopropyl phosphate(1-) + CO(2)  (intracellular)